Organism: Homo sapiens
Category: Metabolic

## Steps
1. NADH + Dihydroxyacetone phosphate + Hydrogen Ion => NAD + Glycerol 3-phosphate; catalyst: Glycerol-3-phosphate dehydrogenase [NAD(+)], cytoplasmic (GPD1)
2. Isodocosanoyl-CoA + Glycerol 3-phosphate => Coenzyme A + LPA(i-22:0/0:0); catalyst: Glycerol-3-phosphate acyltransferase 1, mitochondrial (GPAM)
3. Anteisopentadecanoyl-CoA + LPA(i-22:0/0:0) => Coenzyme A + PA(i-22:0/a-15:0); catalyst: 1-acyl-sn-glycerol-3-phosphate acyltransferase alpha (AGPAT1)
4. Water + PA(i-22:0/a-15:0) => DG(i-22:0/a-15:0/0:0) + Phosphate; catalyst: Phosphatidate phosphatase LPIN1 (LPIN1)
5. DG(i-22:0/a-15:0/0:0) + Anteisopentadecanoyl-CoA => Coenzyme A + TG(i-22:0/a-15:0/a-15:0); catalyst: Diacylglycerol O-acyltransferase 1 (DGAT1)

## Linked pathways
Glycolysis via Dihydroxyacetone phosphate

## Proteins
Glycerol-3-phosphate acyltransferase 1, mitochondrial (GPAM, Q9HCL2); Glycerol-3-phosphate dehydrogenase [NAD(+)], cytoplasmic (GPD1, P21695); 1-acyl-sn-glycerol-3-phosphate acyltransferase alpha (AGPAT1, Q99943); Diacylglycerol O-acyltransferase 1 (DGAT1, O75907); Phosphatidate phosphatase LPIN1 (LPIN1, Q14693)

## Metabolites
Anteisopentadecanoyl-CoA; Coenzyme A; DG(i-22:0/a-15:0/0:0); Dihydroxyacetone phosphate; Glycerol 3-phosphate; Hydrogen Ion; Isodocosanoyl-CoA; LPA(i-22:0/0:0); NAD; NADH; PA(i-22:0/a-15:0); Phosphate; TG(i-22:0/a-15:0/a-15:0); Water

## Description
A triglyceride (TG, triacylglycerol, TAG, or triacylglyceride) is an ester derived from glycerol and three fatty acids. Triglycerides are the main constituents of body fat in humans and other animals, as well as vegetable fat. They are also present in the blood to enable the bidirectional transference of adipose fat and blood glucose from the liver, and are a major component of human skin oils. (Wikipedia) De novo biosynthesis of triglycerides is also known as the phosphatidic acid pathway, and it is mainly associated with the liver and adipose tissue. All membrane-localized enzymes are coloured dark green in the image. First, dihydroxyacetone phosphate (or glycerone phosphate) from glycolysis is used by the cytosolic enzyme glycerol-3-phosphate dehydrogenase [NAD(+)] to synthesize sn-glycerol 3-phosphate. Second, the mitochondrial outer membrane enzyme glycerol-3-phosphate acyltransferase esterifies an acyl-group to the sn-1 position of sn-glycerol 3-phosphate to form 1-acyl-sn-glycerol 3-phosphate (lysophosphatidic acid or LPA). The next three steps are localized to the endoplasmic reticulum membrane. The enzyme 1-acyl-sn-glycerol-3-phosphate acyltransferase converts LPA into phosphatidic acid (1,2-diacyl-sn-glycerol 3-phosphate) by esterifying an acyl-group to the sn-2 position of the glycerol backbone. Next, magnesium-dependent phosphatidate phosphatase catalyzes the conversion of phosphatidic acid into diacylglycerol. Last, the enzyme diacylglycerol O-acyltransferase synthesizes triacylglycerol from diacylglycerol and a fatty acyl-CoA.

## References
PMID 18238778, PMID 21873652, PMID 16214399, PMID 8944226, PMID 24549054, PMID 7772607, PMID 14702039, PMID 17974005

Pathway: De Novo Triacylglycerol Biosynthesis TG(i-22:0/a-15:0/a-15:0) (SMP0041999, PW042903)